Cardiolipin Biosynthesis CL(18:1(9Z)/18:1(11Z)/20:4(5Z,8Z,11Z,14Z)/20:4(5Z,8Z,11Z,14Z)) (SMP0070903, PW071919)

Organism: Mus musculus
Category: Metabolic

Summary:
Cardiolipin (CL) is an important component of the inner mitochondrial membrane where it constitutes about 20% of the total lipid composition. It is essential for the optimal function of numerous enzymes that are involved in mitochondrial energy metabolism (Wikipedia). Cardiolipin biosynthesis occurs mainly in the mitochondria, but there also exists an alternative synthesis route for CDP-diacylglycerol that takes place in the endoplasmic reticulum. This second route may supplement this pathway. All membrane-localized enzymes are coloured dark green in the image. First, dihydroxyacetone phosphate (or glycerone phosphate) from glycolysis is used by the cytosolic enzyme glycerol-3-phosphate dehydrogenase [NAD(+)] to synthesize sn-glycerol 3-phosphate. Second, the mitochondrial outer membrane enzyme glycerol-3-phosphate acyltransferase esterifies an acyl-group to the sn-1 position of sn-glycerol 3-phosphate to form 1-acyl-sn-glycerol 3-phosphate (lysophosphatidic acid or LPA). Third, the enzyme 1-acyl-sn-glycerol-3-phosphate acyltransferase converts LPA into phosphatidic acid (PA or 1,2-diacyl-sn-glycerol 3-phosphate) by esterifying an acyl-group to the sn-2 position of the glycerol backbone. PA is then transferred to the inner mitochondrial membrane to continue cardiolipin synthesis. Fourth, magnesium-dependent phosphatidate cytidylyltransferase catalyzes the conversion of PA into CDP-diacylglycerol. Fifth, CDP-diacylglycerol--glycerol-3-phosphate 3-phosphatidyltransferase synthesizes phosphatidylglycerophosphate (PGP). Sixth, phosphatidylglycerophosphatase and protein-tyrosine phosphatase dephosphorylates PGP to form phosphatidylglycerol (PG). Last, cardiolipin synthase catalyzes the synthesis of cardiolipin by transferring a phosphatidyl group from a second CDP-diacylglycerol to PG. It requires a divalent metal cation cofactor.

Reactions:
1. NADH + Dihydroxyacetone phosphate + Hydrogen Ion => NAD + Glycerol 3-phosphate; catalysed by Glycerol-3-phosphate dehydrogenase [NAD(+)], cytoplasmic (Gpd1)
2. Oleoyl-CoA + Glycerol 3-phosphate => Coenzyme A + LPA(18:1(9Z)/0:0); catalysed by Glycerol-3-phosphate acyltransferase 1, mitochondrial (Gpam)
3. LPA(18:1(9Z)/0:0) + cis-Vaccenoyl-CoA => Coenzyme A + PA(18:1(9Z)/18:1(11Z)); catalysed by 1-acyl-sn-glycerol-3-phosphate acyltransferase epsilon (Agpat5)
4. Transport: PA(18:1(9Z)/18:1(11Z)) [Mitochondrial Outer Membrane] => PA(18:1(9Z)/18:1(11Z)) [Mitochondrial Inner Membrane]
5. Cytidine triphosphate + PA(18:1(9Z)/18:1(11Z)) => CDP-DG(18:1(9Z)/18:1(11Z)) + Pyrophosphate; catalysed by Phosphatidate cytidylyltransferase 2 (Cds2); EC 2.7.7.41
6. CDP-DG(18:1(9Z)/18:1(11Z)) + Glycerol 3-phosphate => Cytidine monophosphate + PGP(18:1(9Z)/18:1(11Z)); catalysed by CDP-diacylglycerol--glycerol-3-phosphate 3-phosphatidyltransferase, mitochondrial (Pgs1); EC 2.7.8.5
7. Water + PGP(18:1(9Z)/18:1(11Z)) => PG(18:1(9Z)/18:1(11Z)) + Phosphate; catalysed by Phosphatidylglycerophosphatase and protein-tyrosine phosphatase 1 (Ptpmt1)
8. PG(18:1(9Z)/18:1(11Z)) + CDP-DG(20:4(5Z,8Z,11Z,14Z)/20:4(5Z,8Z,11Z,14Z)) => Cytidine monophosphate + CL(18:1(9Z)/18:1(11Z)/20:4(5Z,8Z,11Z,14Z)/20:4(5Z,8Z,11Z,14Z)); catalysed by Cardiolipin synthase (CMP-forming) (Crls1)

Linked pathways:
Glycolysis via Dihydroxyacetone phosphate

Proteins:
Glycerol-3-phosphate acyltransferase 1, mitochondrial (Gpam, Q61586); Phosphatidylglycerophosphatase and protein-tyrosine phosphatase 1 (Ptpmt1, Q66GT5); CDP-diacylglycerol--glycerol-3-phosphate 3-phosphatidyltransferase, mitochondrial (Pgs1, Q8BHF7); Phosphatidate cytidylyltransferase 2 (Cds2, Q99L43); 1-acyl-sn-glycerol-3-phosphate acyltransferase epsilon (Agpat5, Q9D1E8); Cardiolipin synthase (CMP-forming) (Crls1, Q80ZM8); Glycerol-3-phosphate dehydrogenase [NAD(+)], cytoplasmic (Gpd1, P13707)

Metabolites:
CDP-DG(18:1(9Z)/18:1(11Z)); CDP-DG(20:4(5Z,8Z,11Z,14Z)/20:4(5Z,8Z,11Z,14Z)); CL(18:1(9Z)/18:1(11Z)/20:4(5Z,8Z,11Z,14Z)/20:4(5Z,8Z,11Z,14Z)); Coenzyme A; Cytidine monophosphate; Cytidine triphosphate; Dihydroxyacetone phosphate; Glycerol 3-phosphate; Hydrogen Ion; LPA(18:1(9Z)/0:0); NAD; NADH; Oleoyl-CoA; PA(18:1(9Z)/18:1(11Z)); PG(18:1(9Z)/18:1(11Z)); PGP(18:1(9Z)/18:1(11Z)); Phosphate; Pyrophosphate; Water; cis-Vaccenoyl-CoA